One subsystem of AGORA2 Enterococcus faecalis SF1592, a genome-scale metabolic model of Enterococcus faecalis SF1592, version 2.01: 11 reactions and 14 genes.

1. 3-deoxy-D-arabino-heptulosonate 7-phosphate synthetase, EC 4.1.2.15
   D-Erythrose 4-phosphate + H2O + Phosphoenolpyruvate => 2-Dehydro-3-deoxy-D-arabino-heptonate 7-phosphate + phosphate  (cytosol)
   Genes: unknown genes and UCY_RS12090
   MetaNetX MNXR1486

2. 3-dehydroquinate synthase, EC 4.2.3.4
   2-Dehydro-3-deoxy-D-arabino-heptonate 7-phosphate => 3-Dehydroquinate + phosphate  (cytosol)
   Genes: UCY_RS12095
   MetaNetX MNXR1594

3. 3-dehydroquinate dehydratase, irreversible, EC 4.2.1.10
   3-Dehydroquinate => 3-Dehydroshikimate + H2O  (cytosol)
   Genes: UCY_RS12930
   MetaNetX MNXR55233

4. shikimate dehydrogenase, EC 1.1.1.25
   3-Dehydroshikimate + H+ + NADPH <=> NADP+ + Shikimate  (cytosol)
   Genes: UCY_RS12085
   MetaNetX MNXR55917

5. shikimate kinase, EC 2.7.1.71
   ATP + Shikimate => ADP + H+ + Shikimate 5-phosphate  (cytosol)
   Genes: 1158630.3.1490_1.peg
   MetaNetX MNXR4842

6. 3-phosphoshikimate 1-carboxyvinyltransferase, EC 2.5.1.19
   Phosphoenolpyruvate + Shikimate 5-phosphate <=> 5-O-(1-Carboxyvinyl)-3-phosphoshikimate + phosphate  (cytosol)
   Genes: 1158630.3.1489.peg
   MetaNetX MNXR4464

7. chorismate synthase, EC 4.2.3.5
   5-O-(1-Carboxyvinyl)-3-phosphoshikimate => chorismate + phosphate  (cytosol)
   Genes: 1158630.3.1487.peg
   MetaNetX MNXR1160

8. chorismate mutase, EC 5.4.99.5
   chorismate => Prephenate  (cytosol)
   Genes: 1158630.3.1005_10.peg or 1158630.3.2717_10.peg or 1158630.3.282_10.peg
   MetaNetX MNXR1159

9. L-arogenate:2-oxoglutarate aminotransferase, EC 2.6.1.57
   L-Arogenate + Oxaloacetate <=> L-aspartate + Prephenate  (cytosol)
   Genes: 1158630.3.186_21.peg or 1158630.3.2145_21.peg or 1158630.3.839_21.peg
   MetaNetX MNXR8691

10. prephenate dehydratase, EC 4.2.1.51
   H+ + Prephenate => CO2 + H2O + keto-phenylpyruvate  (cytosol)
   Genes: 1158630.3.1491_13.peg
   MetaNetX MNXR4404

11. Phenylalanine Transaminase, EC 2.6.1.1, 2.6.1.42, 2.6.1.5, 2.6.1.57, 2.6.1.58, 2.6.1.9
   2-Oxoglutarate + L-phenylalanine <=> L-glutamate + keto-phenylpyruvate  (cytosol)
   Genes: 1158630.3.186_21.peg or 1158630.3.2145_21.peg or 1158630.3.839_21.peg
   Rhea 25155; KEGG R00694; MetaNetX MNXR102631

Subsystem: Phenylalanine metabolism